Cofactor and Prosthetic Group Biosynthesis in an organism or community that the file does not name
Subsystem of SRR9206179.asm1 (Gibbons-Lab/2021_microbiome_course_data), a genome-scale metabolic model of an organism or community that the file does not name. It holds 125 reactions and 108 genes.
The model file names no subsystems; reactions are grouped by the subsystem or pathway that their identifiers have in BiGG, VMH, KEGG or MetaCyc, so a group may be only a fragment of its pathway.

reaction | equation | compartment | EC | gene rule | PMID
ADCS: 4-amino-4-deoxychorismate synthase | Chorismate + L-Glutamine => 4-amino-4-deoxychorismate + L-Glutamate | cytosol | 2.6.1.85 | k141_16_46 or k141_16_47 or k141_20_463 or (k141_102_20 and k141_16_46) or (k141_16_46 and k141_16_47) or (k141_16_46 and k141_20_463) | -
ADCL: 4-aminobenzoate synthase | 4-amino-4-deoxychorismate => 4-Aminobenzoate + H+ + Pyruvate | cytosol | 4.1.3.38 | k141_102_20 or k141_16_46 or k141_20_462 or k141_20_463 or k141_5_33 | -
DHPS2: Dihydropteroate synthase | 4-Aminobenzoate + 6-hydroxymethyl-dihydropterin pyrophosphate => Dihydropteroate + Diphosphate | cytosol | 2.5.1.15 | k141_89_55 | -
DHFS: Dihydrofolate synthase | ATP + Dihydropteroate + L-Glutamate => ADP + 7,8-Dihydrofolate + H+ + Phosphate | cytosol | 6.3.2.12, 6.3.2.17 | k141_51_29 | -
DHFR: Dihydrofolate reductase | 7,8-Dihydrofolate + H+ + NADPH <=> NADP+ + 5,6,7,8-Tetrahydrofolate | cytosol | 1.5.1.3 | k141_6_276 or k141_75_173 or k141_75_174 | -
DXPS: 1-deoxy-D-xylulose 5-phosphate synthase | Glyceraldehyde 3-phosphate + H+ + Pyruvate => CO2 + 1-deoxy-D-xylulose 5-phosphate | cytosol | 2.2.1.7 | k141_113_42 or k141_21_48 | -
DXPRIi: 1-deoxy-D-xylulose reductoisomerase | 1-deoxy-D-xylulose 5-phosphate + H+ + NADPH => 2-C-methyl-D-erythritol 4-phosphate + NADP+ | cytosol | 1.1.1.267 | k141_75_2 | -
MEPCT: 2-C-methyl-D-erythritol 4-phosphate cytidylyltransferase | 2-C-methyl-D-erythritol 4-phosphate + CTP + H+ => 4-(cytidine 5'-diphospho)-2-C-methyl-D-erythritol + Diphosphate | cytosol | 2.7.7.60 | k141_17_4 or k141_38_52 or k141_38_89 | -
CDPMEK: 4-(cytidine 5'-diphospho)-2-C-methyl-D-erythritol kinase | 4-(cytidine 5'-diphospho)-2-C-methyl-D-erythritol + ATP => 2-phospho-4-(cytidine 5'-diphospho)-2-C-methyl-D-erythritol + ADP + H+ | cytosol | 2.7.1.148 | k141_92_65 | -
MECDPS: 2-C-methyl-D-erythritol 2,4-cyclodiphosphate synthase | 2-phospho-4-(cytidine 5'-diphospho)-2-C-methyl-D-erythritol => 2-C-methyl-D-erythritol 2,4-cyclodiphosphate + CMP | cytosol | 4.6.1.12 | k141_38_52 | -
MECDPDH2: 2C-methyl-D-erythritol 2,4 cyclodiphosphate dehydratase | 2-C-methyl-D-erythritol 2,4-cyclodiphosphate + NADH => 1-hydroxy-2-methyl-2-(E)-butenyl 4-diphosphate + H2O + NAD+ | cytosol | - | k141_81_2 | -
DMPPS: 1-hydroxy-2-methyl-2-(E)-butenyl 4-diphosphate reductase (dmpp) | 1-hydroxy-2-methyl-2-(E)-butenyl 4-diphosphate + H+ + NADH => Dimethylallyl diphosphate + H2O + NAD+ | cytosol | 1.17.1.2 | k141_6_69 or k141_75_187 | -
DMATT: Dimethylallyltranstransferase | Dimethylallyl diphosphate + Isopentenyl diphosphate => Geranyl diphosphate + Diphosphate | cytosol | 2.5.1.1 | k141_35_6 or k141_75_184 | -
GRTT: Geranyltranstransferase | Geranyl diphosphate + Isopentenyl diphosphate => Farnesyl diphosphate + Diphosphate | cytosol | 2.5.1.10 | k141_35_6 or k141_75_184 or k141_97_26 | -
OCTDPS: Octaprenyl pyrophosphate synthase | Farnesyl diphosphate + 5 Isopentenyl diphosphate => All-trans-Octaprenyl diphosphate + 5 Diphosphate | cytosol | 2.5.1.90 | k141_35_6 | -
DHNAOT4: 1,4-dihydroxy-2-naphthoate octaprenyltransferase | 1,4-Dihydroxy-2-naphthoate + H+ + All-trans-Octaprenyl diphosphate => 2-Demethylmenaquinol 8 + CO2 + Diphosphate | cytosol | 2.5.1.74 | k141_75_138 | -
AMMQLT8: S-adenosylmethione:2-demthylmenaquinole methyltransferase (menaquinone 8) | 2-Demethylmenaquinol 8 + S-Adenosyl-L-methionine => S-Adenosyl-L-homocysteine + H+ + Menaquinol 8 | cytosol | 2.1.1.163 | k141_111_122 | -
UDCPDPS: Undecaprenyl diphosphate synthase | Farnesyl diphosphate + 8 Isopentenyl diphosphate + H+ => 8 Diphosphate + Undecaprenyl diphosphate | cytosol | 2.5.1.31 | k141_97_26 or (k141_35_6 and k141_97_26) | -
IPDPS: 1-hydroxy-2-methyl-2-(E)-butenyl 4-diphosphate reductase (ipdp) | 1-hydroxy-2-methyl-2-(E)-butenyl 4-diphosphate + H+ + NADH => H2O + Isopentenyl diphosphate + NAD+ | cytosol | 1.17.1.2 | k141_6_69 | -
PDX5PS: Pyridoxine 5'-phosphate synthase | 1-deoxy-D-xylulose 5-phosphate + NAD+ + O-Phospho-4-hydroxy-L-threonine => CO2 + 2 H2O + H+ + NADH + Pyridoxine 5'-phosphate + Phosphate | cytosol | - | k141_6_97 or (k141_38_84 and k141_6_97) | -
PDX5POi: Pyridoxine 5'-phosphate oxidase | O2 + Pyridoxine 5'-phosphate => Hydrogen peroxide + Pyridoxal 5'-phosphate | cytosol | 1.4.3.5 | k141_107_66 | -
ALATA_D2: D-alanine transaminase | D-Alanine + Pyridoxal 5'-phosphate => Pyridoxamine 5'-phosphate + Pyruvate | cytosol | - | k141_61_70 | -
HYPOE: Hypothetical enyme | H2O + Pyridoxamine 5'-phosphate => Phosphate + Pyridoxamine | cytosol | 3.1.3.74 | - | -
PYDAMK: Pyridoxamine kinase | ATP + Pyridoxamine => ADP + H+ + Pyridoxamine 5'-phosphate | cytosol | 2.7.1.35 | k141_6_194 | -
PYAM5PO: Pyridoxamine 5'-phosphate oxidase | H2O + O2 + Pyridoxamine 5'-phosphate => Hydrogen peroxide + Ammonium + Pyridoxal 5'-phosphate | cytosol | 1.4.3.5 | k141_107_66 | -
ALATA_L2: Alanine transaminase | L-Alanine + Pyridoxal 5'-phosphate => Pyridoxamine 5'-phosphate + Pyruvate | cytosol | - | k141_61_70 | -
PYDXPP: Pyridoxal 5-phosphate phosphatase | H2O + Pyridoxal 5'-phosphate => Phosphate + Pyridoxal | cytosol | 3.1.3.74 | k141_102_19 | -
PDXPP: Pyridoxine 5-phosphate phosphatase | H2O + Pyridoxine 5'-phosphate => Phosphate + Pyridoxine | cytosol | 3.1.3.74 | k141_102_19 | -
PYDXNK: Pyridoxine kinase | ATP + Pyridoxine => ADP + H+ + Pyridoxine 5'-phosphate | cytosol | 2.7.1.35 | k141_6_194 | -
THZPSN: Thiazole phosphate synthesis | ATP + L-Cysteine + 1-deoxy-D-xylulose 5-phosphate + L-Tyrosine => 4-Hydroxy-benzyl alcohol + 4-Methyl-5-(2-phosphoethyl)-thiazole + L-Alanine + AMP + CO2 + H2O + H+ + Diphosphate | cytosol | - | k141_103_5 or k141_25_26 or k141_61_159 or k141_61_162 or (k141_103_5 and k141_61_159) or (k141_103_5 and k141_61_162) or (k141_61_159 and k141_61_161 and k141_61_162) or (k141_61_157 and k141_61_159 and k141_61_161 and k141_61_162) | -
TMPPP: Thiamine-phosphate diphosphorylase | 2-Methyl-4-amino-5-hydroxymethylpyrimidine diphosphate + 4-Methyl-5-(2-phosphoethyl)-thiazole + H+ => Diphosphate + Thiamin monophosphate | cytosol | 2.5.1.3 | k141_20_440 or k141_61_158 | -
TMPK: Thiamine-phosphate kinase | ATP + Thiamin monophosphate => ADP + Thiamine diphosphate | cytosol | 2.7.4.16 | k141_4_9 | -
OXGDC2: 2-oxoglutarate decarboxylase | 2-Oxoglutarate + H+ + Thiamine diphosphate => CO2 + Succinate semialdehyde-thiamin diphosphate anion | cytosol | 4.1.1.71 | k141_102_21 | -
SHCHCS2: 2-succinyl-6-hydroxy-2,4-cyclohexadiene 1-carboxylate synthase | Isochorismate + Succinate semialdehyde-thiamin diphosphate anion => 2-Succinyl-6-hydroxy-2,4-cyclohexadiene-1-carboxylate + Pyruvate + Thiamine diphosphate | cytosol | - | k141_102_21 | -
SUCBZS: O-succinylbenzoate-CoA synthase | 2-Succinyl-6-hydroxy-2,4-cyclohexadiene-1-carboxylate => H2O + O-Succinylbenzoate | cytosol | 4.2.1.113 | - | -
SUCBZL: O-succinylbenzoate-CoA ligase | ATP + CoA + O-Succinylbenzoate => AMP + Diphosphate + O-Succinylbenzoyl-CoA | cytosol | 6.2.1.26 | k141_101_23 | -
DHNCOAS: 1,4-dihydroxy-2-napthoyl-CoA synthase | H+ + O-Succinylbenzoyl-CoA => 1,4-dihydroxy-2-napthoyl-CoA + H2O | cytosol | - | k141_102_22 | -
DHNCOAT: 1,4-dihydroxy-2-napthoyl-CoA thioesterase | 1,4-dihydroxy-2-napthoyl-CoA + H2O => CoA + 1,4-Dihydroxy-2-naphthoate + H+ | cytosol | - | k141_102_19 | -
NPHS: Naphthoate synthase | O-Succinylbenzoyl-CoA => CoA + 1,4-Dihydroxy-2-naphthoate | cytosol | 4.1.3.36 | k141_102_22 | -
TDP: Thiamin pyrophosphatase | H2O + Thiamine diphosphate => H+ + Phosphate + Thiamin monophosphate | cytosol | 3.6.1.-, 3.6.1.15 | k141_79_40 | -
AOXSr: 8-amino-7-oxononanoate synthase | L-Alanine + H+ + Pimeloyl-CoA <=> 8-Amino-7-oxononanoate + CO2 + CoA | cytosol | 2.3.1.47 | k141_20_147 or k141_21_15 or k141_21_88 | -
AMAOTr: Adenosylmethionine-8-amino-7-oxononanoate transaminase | 8-Amino-7-oxononanoate + S-Adenosyl-L-methionine <=> S-Adenosyl-4-methylthio-2-oxobutanoate + 7,8-Diaminononanoate | cytosol | 2.6.1.62 | k141_21_87 | -
DBTS: Dethiobiotin synthase | ATP + CO2 + 7,8-Diaminononanoate => ADP + Dethiobiotin + 3 H+ + Phosphate | cytosol | 6.3.3.3 | k141_21_91 | -
BTS2: Biotin synthase (ala-L producing) | L-Cysteine + Dethiobiotin <=> L-Alanine + Biotin + 2 H+ | cytosol | - | k141_21_87 | -
BTS3r: Biotin synthase | Dethiobiotin + 2 Sulfur <=> Biotin + Hydrogen sulfide | cytosol | 2.8.1.6 | k141_21_87 or k141_25_27 | -
BTS4: Biotin synthase | S-Adenosyl-L-methionine + Dethiobiotin + Sulfur => Biotin + 5'-Deoxyadenosine + H+ + L-Methionine | cytosol | 2.8.1.6 | k141_21_87 | -
5DOAN: 5'-deoxyadenosine nuclosidase | 5'-Deoxyadenosine + H2O => 5'-deoxyribose + Adenine | cytosol | - | - | -
DTBTST | 2 S-Adenosyl-L-methionine + Dethiobiotin + Sulfur => Biotin + 2 5'-Deoxyadenosine + 2 L-Methionine | cytosol | - | k141_21_87 | -
GLUTRS: Glutamyl-tRNA synthetase | ATP + L-Glutamate + TRNA (Glu) => AMP + L-Glutamyl-tRNA(Glu) + Diphosphate | cytosol | 6.1.1.17, 6.1.1.24 | k141_50_15 or k141_51_19 | -
GLUTRR: Glutamyl-tRNA reductase | L-Glutamyl-tRNA(Glu) + H+ + NADPH => L-Glutamate 1-semialdehyde + NADP+ + TRNA (Glu) | cytosol | 1.2.1.70 | - | -
G1SAT: Glutamate-1-semialdehyde aminotransferase | L-Glutamate 1-semialdehyde <=> 5-Amino-4-oxopentanoate | cytosol | 5.4.3.8 | - | -
PPBNGS: Porphobilinogen synthase | 2 5-Amino-4-oxopentanoate => 2 H2O + H+ + Porphobilinogen | cytosol | 4.2.1.24 | - | -
OHPBAT: O-Phospho-4-hydroxy-L-threonine:2-oxoglutarate aminotransferase | L-Glutamate + 2-Oxo-3-hydroxy-4-phosphobutanoate <=> 2-Oxoglutarate + O-Phospho-4-hydroxy-L-threonine | cytosol | 2.6.1.52 | k141_39_56 | -
SEPHCHCS: 2-succinyl-5-enolpyruvyl-6-hydroxy-3-cyclohexene-1-carboxylate synthase | 2-Oxoglutarate + H+ + Isochorismate => 2-succinyl-5-enolpyruvyl-6-hydroxy-3-cyclohexene-1-carboxylate + CO2 | cytosol | 2.2.1.9 | k141_102_21 | -
SHCHCS3: 2-succinyl-6-hydroxy-2,4-cyclohexadiene 1-carboxylate synthase | 2-succinyl-5-enolpyruvyl-6-hydroxy-3-cyclohexene-1-carboxylate => 2-Succinyl-6-hydroxy-2,4-cyclohexadiene-1-carboxylate + Pyruvate | cytosol | 4.2.99.20 | k141_102_21 | -
4HTHRS: 4-Hydroxy-L-threonine synthase | H2O + O-Phospho-4-hydroxy-L-threonine => 4-Hydroxy-L-threonine + Phosphate | cytosol | 4.2.3.1 | k141_96_10 | -
4HTHRK: 4-Hydroxy-L-threonine kinase | 4-Hydroxy-L-threonine + ATP => ADP + H+ + O-Phospho-4-hydroxy-L-threonine | cytosol | 2.7.1 | - | -
AMPMS2: 4-amino-2-methyl-5-phosphomethylpyrimidine synthetase | 5-amino-1-(5-phospho-D-ribosyl)imidazole + H2O + NAD+ => 4-Amino-2-methyl-5-phosphomethylpyrimidine + 2 Formate + 3 H+ + NADH | cytosol | - | k141_61_160 | -
PMPK: Phosphomethylpyrimidine kinase | 4-Amino-2-methyl-5-phosphomethylpyrimidine + ATP => 2-Methyl-4-amino-5-hydroxymethylpyrimidine diphosphate + ADP | cytosol | 2.7.4.7 | k141_20_440 or k141_6_194 | -
ASP1DC: Aspartate 1-decarboxylase | L-Aspartate + H+ => Beta-Alanine + CO2 | cytosol | 4.1.1.11, 4.1.1.15 | k141_6_34 or k141_81_55 | -
PANTS: Pantothenate synthase | Beta-Alanine + ATP + (R)-Pantoate => AMP + H+ + (R)-Pantothenate + Diphosphate | cytosol | 6.3.2.1 | k141_6_33 | -
PNTK: Pantothenate kinase | ATP + (R)-Pantothenate => D-4'-Phosphopantothenate + ADP + H+ | cytosol | 2.7.1.33 | - | -
PPNCL2: Phosphopantothenate-cysteine ligase | D-4'-Phosphopantothenate + CTP + L-Cysteine => N-((R)-4-Phosphopantothenoyl)-L-cysteine + CMP + H+ + Diphosphate | cytosol | 6.3.2.5 | k141_21_6 | -
PPCDC: Phosphopantothenoylcysteine decarboxylase | N-((R)-4-Phosphopantothenoyl)-L-cysteine + H+ => CO2 + Pantetheine 4'-phosphate | cytosol | 4.1.1.36 | k141_21_6 | -
PTPATi: Pantetheine-phosphate adenylyltransferase | ATP + H+ + Pantetheine 4'-phosphate => Dephospho-CoA + Diphosphate | cytosol | 2.7.7.3 | k141_20_261 or k141_85_73 | -
DPCOAK: Dephospho-CoA kinase | ATP + Dephospho-CoA => ADP + CoA + H+ | cytosol | 2.7.1.24 | k141_116_16 | -
ASPO3: L-aspartate oxidase | L-Aspartate + Ubiquinone-8 => H+ + Iminoaspartate + Ubiquinol-8 | cytosol | - | k141_79_70 | -
QULNS: Quinolinate synthase | Dihydroxyacetone phosphate + Iminoaspartate => 2 H2O + Phosphate + Quinolinate | cytosol | 2.5.1.72 | k141_79_57 | -
NNDPR: Nicotinate-nucleotide diphosphorylase (carboxylating) | 2 H+ + 5-Phospho-alpha-D-ribose 1-diphosphate + Quinolinate => CO2 + Nicotinate D-ribonucleotide + Diphosphate | cytosol | 2.4.2.19 | k141_107_50 | -
ASPO4: L-aspartate oxidase | L-Aspartate + Menaquinone 8 => H+ + Iminoaspartate + Menaquinol 8 | cytosol | - | k141_79_70 | -
ASPO5: L-aspartate oxidase | L-Aspartate + Fumarate => H+ + Iminoaspartate + Succinate | cytosol | 1.5.99 | k141_79_70 | -
ASPO6: L-aspartate oxidase | L-Aspartate + O2 => Hydrogen peroxide + H+ + Iminoaspartate | cytosol | 1.4.3.16 | k141_79_70 | -
CHCOAL: 6-carboxyhexanoate-CoA ligase | ATP + CoA + Pimelate => AMP + Pimeloyl-CoA + Diphosphate | cytosol | 6.2.1.14 | - | -
DB4PS: 3,4-Dihydroxy-2-butanone-4-phosphate synthase | D-Ribulose 5-phosphate => 3,4-dihydroxy-2-butanone 4-phosphate + Formate | cytosol | 4.1.99.12 | k141_49_10 | -
RBFSa: Riboflavin synthase | 4-(1-D-Ribitylamino)-5-aminouracil + 3,4-dihydroxy-2-butanone 4-phosphate => 6,7-Dimethyl-8-(1-D-ribityl)lumazine + 2 H2O + Phosphate | cytosol | 2.5.1.78, 2.5.1.9 | k141_111_84 or k141_51_10 or (k141_111_84 and k141_51_10) | -
RBFSb: Riboflavin synthase | 2 6,7-Dimethyl-8-(1-D-ribityl)lumazine => 4-(1-D-Ribitylamino)-5-aminouracil + Riboflavin C17H20N4O6 | cytosol | 2.5.1.9 | k141_111_84 or k141_51_10 or (k141_111_84 and k141_51_10) | -
RBFK: Riboflavin kinase | ATP + Riboflavin C17H20N4O6 => ADP + FMN C17H19N4O9P + H+ | cytosol | 2.7.1.26 | k141_81_28 | -
FMNAT: FMN adenylyltransferase | ATP + FMN C17H19N4O9P + H+ => FAD + Diphosphate | cytosol | 2.7.7.2 | k141_81_28 | -
FMNRx2: FMN reductase | FMN C17H19N4O9P + H+ + NADPH => Reduced FMN + NADP+ | cytosol | 1.5.1.-, 1.5.1.38, 1.5.1.39 | k141_16_31 or k141_21_57 | -
DHBSH: 2,3-dihydroxybenzoylserine hydrolase | 2,3-dihydroxybenzoylserine + H2O => 2,3-Dihydroxybenzoate + L-Serine | cytosol | - | - | -
DHBD: 2,3-dihydro-2,3-dihydroxybenzoate dehydrogenase | 2,3-Dihydro-2,3-dihydroxybenzoate + NAD+ <=> 2,3-Dihydroxybenzoate + H+ + NADH | cytosol | 1.3.1.28 | k141_6_276 | -
DXYLK: 1-Deoxy-D-xylulose kinase | ATP + 1-deoxy-D-xylulose => ADP + 1-deoxy-D-xylulose 5-phosphate + H+ | cytosol | 2.7.1 | k141_20_438 or k141_6_149 | -
E4PD: Erythrose 4-phosphate dehydrogenase | D-Erythrose 4-phosphate + H2O + NAD+ <=> 4-Phospho-D-erythronate + 2 H+ + NADH | cytosol | 1.2.1.72 | k141_111_74 | -
PERD: Erythronate 4-phosphate (4per) dehydrogenase | 4-Phospho-D-erythronate + NAD+ <=> H+ + NADH + 2-Oxo-3-hydroxy-4-phosphobutanoate | cytosol | 1.1.1.290 | k141_103_54 or k141_107_64 | -
GDPDPK: GDP diphosphokinase | ATP + GDP => AMP + H+ + Guanosine 3',5'-bis(diphosphate) | cytosol | 2.7.6.5 | k141_61_107 or k141_62_30 | -
PPGPPDP: Guanosine-3',5'-bis(diphosphate) 3'-diphosphatase | H2O + Guanosine 3',5'-bis(diphosphate) => GDP + Diphosphate | cytosol | 3.1.7.2 | k141_62_30 or k141_6_74 | -
GTHOr: Glutathione oxidoreductase | Oxidized glutathione + H+ + NADPH <=> 2 Reduced glutathione + NADP+ | cytosol | 1.8.1.7 | k141_107_31 or k141_83_7 | -
GTHRDHpp: Glutathione hydralase (periplasmic) | Reduced glutathione + H2O => Cys Gly + L-Glutamate | periplasm | 3.4.19.13 | - | -
GTPCI: GTP cyclohydrolase I | GTP + H2O => 2-Amino-4-hydroxy-6-(erythro-1,2,3-trihydroxypropyl)dihydropteridine triphosphate + Formate + H+ | cytosol | 3.5.4.16 | k141_38_97 | -
DNTPPA: Dihydroneopterin triphosphate pyrophosphatase | 2-Amino-4-hydroxy-6-(erythro-1,2,3-trihydroxypropyl)dihydropteridine triphosphate + H2O => Dihydroneopterin monophosphate + H+ + Diphosphate | cytosol | 3.6.1.67 | k141_101_56 or k141_25_14 or k141_39_40 or k141_98_82 | -
DNMPPA: Dihydroneopterin monophosphate dephosphorylase | Dihydroneopterin monophosphate + H2O => Dihydroneopterin + Phosphate | cytosol | 3.6.1.- | k141_20_428 or k141_25_14 or k141_39_40 or k141_98_82 | -
DHNPA2r: Dihydroneopterin aldolase reversible | Dihydroneopterin <=> 6-hydroxymethyl dihydropterin + Glycolaldehyde | cytosol | 4.1.2.25 | k141_94_3 | -
HPPK2: 6-hydroxymethyl-dihydropterin pyrophosphokinase | 6-hydroxymethyl dihydropterin + ATP => 6-hydroxymethyl-dihydropterin pyrophosphate + AMP + H+ | cytosol | 2.7.6.3 | k141_35_53 or k141_89_55 | -
GTPCII2: GTP cyclohydrolase II (25drapp) | GTP + 3 H2O => 2,5-Diamino-6-(ribosylamino)-4-(3H)-pyrimidinone 5'-phosphate + Formate + 2 H+ + Diphosphate | cytosol | 3.5.4.25 | k141_49_10 | -
DHPPDA2: Diaminohydroxyphosphoribosylaminopryrimidine deaminase (25drapp) | 2,5-Diamino-6-(ribosylamino)-4-(3H)-pyrimidinone 5'-phosphate + H2O + H+ => 5-Amino-6-(5'-phosphoribosylamino)uracil + Ammonium | cytosol | 3.5.4.26 | k141_97_24 | -
APRAUR: 5-amino-6-(5-phosphoribosylamino)uracil reductase | 5-Amino-6-(5'-phosphoribosylamino)uracil + H+ + NADPH => 5-Amino-6-(5'-phosphoribitylamino)uracil + NADP+ | cytosol | 1.1.1.193 | k141_97_24 | -
PMDPHT: Pyrimidine phosphatase | 5-Amino-6-(5'-phosphoribitylamino)uracil + H2O => 4-(1-D-Ribitylamino)-5-aminouracil + Phosphate | cytosol | 3.1.3.-, 3.1.3.104 | k141_113_7 or (k141_111_84 and k141_51_10) | -
GTPDPK: GTP diphosphokinase | ATP + GTP => AMP + Guanosine 3'-diphosphate 5'-triphosphate + H+ | cytosol | 2.7.6.5 | k141_61_107 or k141_62_30 | -
GDPTPDP: Guanosine 3'-diphosphate 5'-triphosphate 3'-diphosphatase | Guanosine 3'-diphosphate 5'-triphosphate + H2O => GTP + Diphosphate | cytosol | 3.1.7.2 | k141_62_30 or k141_6_74 | -
HETZK: Hydroxyethylthiazole kinase | 4-Methyl-5-(2-hydroxyethyl)-thiazole + ATP => 4-Methyl-5-(2-phosphoethyl)-thiazole + ADP + H+ | cytosol | 2.7.1.50 | k141_25_26 or k141_61_158 | -
HMPK1: Hydroxymethylpyrimidine kinase (ATP) | 4-Amino-5-hydroxymethyl-2-methylpyrimidine + ATP => 4-Amino-2-methyl-5-phosphomethylpyrimidine + ADP + H+ | cytosol | 2.7.1.49 | k141_20_440 | -
ICHORS: Isochorismate synthase | Chorismate <=> Isochorismate | cytosol | 5.4.4.2 | k141_102_20 or k141_102_21 or k141_20_463 | -
ICHORT: Isochorismatase | H2O + Isochorismate => 2,3-Dihydro-2,3-dihydroxybenzoate + Pyruvate | cytosol | 3.3.2.1 | - | -
LIPATPT: Lipoate-ATP adenylate transferase | ATP + Lipoate + H+ => Lipoyl-AMP + Diphosphate | cytosol | 2.7.7.63, 6.3.1.20 | k141_31_28 | -
LIPAMPL: Lipoyl-adenylate protein ligase | Lipoyl-AMP => AMP + Lipoate (protein bound) | cytosol | - | k141_31_28 | -
LTHRK: L threonine kinase | ATP + L-Threonine => ADP + H+ + L-Threonine O-3-phosphate | cytosol | 2.7.1.177 | k141_101_9 | -
MOHMT: 3-methyl-2-oxobutanoate hydroxymethyltransferase | 3-Methyl-2-oxobutanoate + H2O + 5,10-Methylenetetrahydrofolate => 2-Dehydropantoate + 5,6,7,8-Tetrahydrofolate | cytosol | 2.1.2.11 | k141_61_109 | -
DPR: 2-dehydropantoate 2-reductase | 2-Dehydropantoate + H+ + NADPH => NADP+ + (R)-Pantoate | cytosol | 1.1.1.169 | k141_75_199 | -
NADDP: NAD diphosphatase | H2O + NAD+ => AMP + 2 H+ + NMN | cytosol | 3.6.1.22, 3.6.1.9 | k141_107_33 or k141_20_122 or k141_85_61 | -
NMNAT: Nicotinamide-nucleotide adenylyltransferase | ATP + H+ + NMN => NAD+ + Diphosphate | cytosol | 2.7.7.1, 2.7.7.18 | k141_75_87 | -
NMNDA: Nicotinamide-nucleotide amidase | H2O + NMN => Ammonium + Nicotinate D-ribonucleotide | cytosol | 3.5.1.42 | k141_20_97 | -
NADK: NAD kinase | ATP + NAD+ => ADP + H+ + NADP+ | cytosol | 2.7.1.23 | k141_38_83 | -
NADS1: NAD synthase (nh3) | ATP + Deamino-NAD+ + Ammonium => AMP + H+ + NAD+ + Diphosphate | cytosol | 6.3.1.5, 6.3.5.1 | k141_86_59 | -
NAMNPP: Nicotinic acid mononucleotide pyrophosphorylase | ATP + H2O + Nicotinate + 5-Phospho-alpha-D-ribose 1-diphosphate => ADP + Nicotinate D-ribonucleotide + Phosphate + Diphosphate | cytosol | 6.3.4.21 | k141_117_21 | -
RNMK: Ribosylnicotinamide kinase | ATP + N Ribosylnicotinamide => ADP + H+ + NMN | cytosol | 2.7.1.22 | - | -
TYRL: Tyrosine lyase | S-Adenosyl-L-methionine + NADPH + L-Tyrosine => P-Cresol + 5'-Deoxyadenosine + Dehydroglycine + H+ + L-Methionine + NADP+ | cytosol | 4.1.99.19 | k141_61_159 | -
UPP3S: Uroporphyrinogen-III synthase | Hydroxymethylbilane => H2O + Uroporphyrinogen III | cytosol | 4.2.1.75 | - | -
UPP3MT: Uroporphyrinogen methyltransferase | 2 S-Adenosyl-L-methionine + Uroporphyrinogen III => 2 S-Adenosyl-L-homocysteine + Dihydrosirohydrochlorin + H+ | cytosol | 2.1.1.107 | k141_96_88 | -
SHCHD2: Sirohydrochlorin dehydrogenase (NAD) | Dihydrosirohydrochlorin + NAD+ => H+ + NADH + Sirohydrochlorin | cytosol | 1.3.1.76 | k141_96_88 | -
SHCHF: Sirohydrochlorin ferrochelatase | Fe2+ + Sirohydrochlorin => 3 H+ + Siroheme | cytosol | 4.99.1.4 | k141_96_88 | -
UPPDC1: Uroporphyrinogen decarboxylase (uroporphyrinogen III) | 4 H+ + Uroporphyrinogen III => 4 CO2 + Coproporphyrinogen III | cytosol | 4.1.1.37 | - | -
CPPPGO: Coproporphyrinogen oxidase (O2 required) | Coproporphyrinogen III + 2 H+ + O2 => 2 CO2 + 2 H2O + Protoporphyrinogen IX | cytosol | 1.3.3.3 | k141_96_188 | -
PPPGO: Protoporphyrinogen oxidase (aerobic) | 1.5 O2 + Protoporphyrinogen IX => 3 H2O + Protoporphyrin | cytosol | 1.3.3.4 | k141_97_23 | -
FCLT: Ferrochelatase | Fe2+ + Protoporphyrin => 2 H+ + Protoheme | cytosol | 4.99.1.1 | k141_39_125 | -
CPPPGO2: Oxygen Independent coproporphyrinogen-III oxidase | 2 S-Adenosyl-L-methionine + Coproporphyrinogen III => 2 CO2 + 2 5'-Deoxyadenosine + 2 L-Methionine + Protoporphyrinogen IX | cytosol | 1.3.98.3, 1.3.99.22 | k141_96_188 | -